One subsystem of 1316410.3 (emmamglass/PATHGENN), a genome-scale metabolic model of Streptococcus sp. HSISS1: 13 reactions and 15 genes.
The model file names no subsystems; reactions are grouped by the subsystem or pathway that their identifiers have in BiGG, VMH, KEGG or MetaCyc, so a group may be only a fragment of its pathway.
Gene identifiers with a prefix, such as mbj:KQ51_01759, appear to be sequence matches in KEGG and can belong to other species.

1. Ribokinase, EC 2.7.1.15
   D-Ribose + ATP ⇌ ribose-5-phosphate + ADP + H+  (cytosol)
   Genes: mbj:KQ51_01759 or erwi:GN242_00030

2. 5-phosphoribose pyrophosphorylase, EC 2.7.6.1
   ATP + ribose-5-phosphate ⇌ AMP + H+ + PRPP  (cytosol)
   Genes: ssah:HSISS4_01372 or stj:SALIVA_0035

3. 5-phosphoribose isomerase, EC 5.3.1.6
   ribose-5-phosphate ⇌ D-Ribulose5-phosphate  (cytosol)
   Genes: ssah:HSISS4_00871

4. Erythrose-4-Phosphate Epimerase, EC 5.1.3.1
   D-Ribulose5-phosphate ⇌ D-Xylulose5-phosphate  (cytosol)
   Genes: ssah:HSISS4_01696

5. Transketolase, EC 2.2.1.1
   D-Xylulose5-phosphate + alpha-D-Ribose 5-phosphate ⇌ Sedoheptulose7-phosphate + Glyceraldehyde3-phosphate  (cytosol)
   Genes: ssah:HSISS4_00410 or apv:Apar_0129

6. 2-Deoxy-D-Ribose-5-Phosphate Acetaldehyde-Lyase (D-Glyceraldehyde-3-Phosphate-Forming), EC 4.1.2.4
   deoxyribose-5-phosphate ⇌ Glyceraldehyde3-phosphate + Acetaldehyde  (cytosol)
   Genes: ssah:HSISS4_01091

7. D-Fructose 6-phosphate:D-glyceraldehyde-3-phosphate glycolaldehyde transferase, EC 2.2.1.1
   D-Xylulose5-phosphate + D-Erythrose4-phosphate ⇌ 6-O-phosphonato-beta-D-fructofuranose + Glyceraldehyde3-phosphate  (cytosol)
   Genes: ssah:HSISS4_00410 or apv:Apar_0129

8. TRANSALDOL-RXN, EC 2.2.1.2
   Glyceraldehyde3-phosphate + Sedoheptulose7-phosphate ⇌ D-Erythrose4-phosphate + 6-O-phosphonato-beta-D-fructofuranose  (cytosol)

9. Phosphogluconate Dehydrogenase (Decarboxylating), EC 1.1.1.351, 1.1.1.44
   6-Phospho-D-gluconate + NADP ⇌ NADPH + CO2 + D-Ribulose5-phosphate  (cytosol)
   Genes: snu:SPNA45_01674

10. Phosphoglucomutase, EC 5.4.2.2, 5.4.2.7
   Ribose 1-phosphate ⇌ alpha-D-Ribose 5-phosphate  (cytosol)
   Genes: salx:SALLE_v1c03860 or stj:SALIVA_1025 or ssah:HSISS4_01102

11. ATP:(R)-glycerate 2-phosphotransferase, EC 2.7.1.-, 2.7.1.165, 2.7.1.31
   Glycerate + ATP ⇌ ADP + H+ + 2-Phospho-D-glycerate  (cytosol)
   Genes: caer:CSV91_07250 or ssah:HSISS4_00549

12. 2-Deoxy-D-ribose 1-phosphate 1,5-phosphomutase, EC 5.4.2.7
   deoxyribose-1-phosphate ⇌ deoxyribose-5-phosphate  (cytosol)
   Genes: stj:SALIVA_1025

13. Deoxyribokinase, EC 2.7.1.15
   deoxyribose-5-phosphate + ADP + H+ ⇌ Thyminose + ATP  (cytosol)
   Genes: mbj:KQ51_01759 or erwi:GN242_00030

Subsystem: Pentose phosphate pathway